Cofactor and Prosthetic Group Biosynthesis in Butyrivibrio proteoclasticus P18
Subsystem of EMBL GEMs Butyrivibrio proteoclasticus P18, a genome-scale metabolic model of Butyrivibrio proteoclasticus P18. It holds 79 reactions and 53 genes.
The model file names no subsystems; reactions are grouped by the subsystem or pathway that their identifiers have in BiGG, VMH, KEGG or MetaCyc, so a group may be only a fragment of its pathway.

1. Acyl-carrier protein synthase, EC 2.7.8.7
   Apoprotein + Coenzyme A → Acyl carrier protein + H+ + Adenosine 3',5'-bisphosphate  (cytosol)
   Genes: WP_074885090.1

2. S-adenosylmethione:2-demthylmenaquinole methyltransferase (menaquinone 8), EC 2.1.1.163
   2-Demethylmenaquinol 8 + S-Adenosyl-L-methionine → S-Adenosyl-L-homocysteine + H+ + Menaquinol 8  (cytosol)
   Genes: WP_074890648.1 or WP_080651655.1

3. 4-amino-2-methyl-5-phosphomethylpyrimidine synthetase
   5-amino-1-(5-phospho-D-ribosyl)imidazole + H2O + Nicotinamide adenine dinucleotide → 4-Amino-2-methyl-5-phosphomethylpyrimidine + 2 Formate + 3 H+ + Nicotinamide adenine dinucleotide - reduced  (cytosol)
   Genes: WP_074884764.1

4. Phosphomethylpyrimidine kinase, EC 2.7.4.7
   4-Amino-2-methyl-5-phosphomethylpyrimidine + ATP → 2-Methyl-4-amino-5-hydroxymethylpyrimidine diphosphate + ADP  (cytosol)
   Genes: WP_074884767.1 or WP_074891300.1

5. 2-Methyl-4-amino-5-hydroxymethylpyrimidine diphosphatase
   2-Methyl-4-amino-5-hydroxymethylpyrimidine diphosphate + H2O → 4-Amino-2-methyl-5-phosphomethylpyrimidine + H+ + Phosphate  (cytosol)
   Genes: WP_074883354.1 or WP_074885975.1

6. Thiamine-phosphate diphosphorylase, EC 2.5.1.3
   2-Methyl-4-amino-5-hydroxymethylpyrimidine diphosphate + 4-Methyl-5-(2-phosphoethyl)-thiazole + H+ → Diphosphate + Thiamin monophosphate  (cytosol)
   Genes: WP_074884770.1

7. Thiamine-phosphate kinase, EC 2.7.4.16
   ATP + Thiamin monophosphate → ADP + Thiamine diphosphate  (cytosol)

8. Aspartate 1-decarboxylase, EC 4.1.1.15
   L-Aspartate + H+ → Beta-Alanine + CO2  (cytosol)

9. Pantothenate synthase, EC 6.3.2.1
   Beta-Alanine + ATP + (R)-Pantoate → AMP + H+ + (R)-Pantothenate + Diphosphate  (cytosol)
   Genes: WP_074884655.1

10. Pantothenate kinase, EC 2.7.1.33
   ATP + (R)-Pantothenate → D-4'-Phosphopantothenate + ADP + H+  (cytosol)
   Genes: WP_074885592.1 or WP_074889018.1

11. Biotin synthase, EC 2.8.1.6
   Dethiobiotin + 2 Sulfur ⇌ Biotin + Hydrogen sulfide  (cytosol)

12. 2,3-dihydroxybenzoylserine hydrolase
   2,3-dihydroxybenzoylserine + H2O → 2,3-Dihydroxybenzoate + L-Serine  (cytosol)

13. 2,3-dihydroxybenzoate adenylate synthase, EC 2.7.7.58
   2,3-Dihydroxybenzoate + ATP + H+ → (2,3-Dihydroxybenzoyl)adenylate + Diphosphate  (cytosol)

14. Enterochelin synthase
   3 (2,3-Dihydroxybenzoyl)adenylate + 3 L-seryl-AMP → 6 AMP + Enterochelin + 6 H+  (cytosol)

15. (L-seryl)adenylate synthase
   ATP + H+ + L-Serine ⇌ Diphosphate + L-seryl-AMP  (cytosol)
   Genes: WP_027207572.1

16. Dihydrofolate synthase, EC 6.3.2.17
   ATP + Dihydropteroate + L-Glutamate → ADP + 7,8-Dihydrofolate + H+ + Phosphate  (cytosol)
   Genes: WP_074888064.1

17. Dihydrofolate reductase, EC 1.5.1.3
   7,8-Dihydrofolate + H+ + Nicotinamide adenine dinucleotide phosphate - reduced ⇌ Nicotinamide adenine dinucleotide phosphate + 5,6,7,8-Tetrahydrofolate  (cytosol)
   Genes: WP_022774608.1

18. Erythrose 4-phosphate dehydrogenase, EC 1.2.1.72
   D-Erythrose 4-phosphate + H2O + Nicotinamide adenine dinucleotide ⇌ 4-Phospho-D-erythronate + 2 H+ + Nicotinamide adenine dinucleotide - reduced  (cytosol)

19. Erythronate 4-phosphate (4per) dehydrogenase, EC 1.1.1.290
   4-Phospho-D-erythronate + Nicotinamide adenine dinucleotide ⇌ H+ + Nicotinamide adenine dinucleotide - reduced + 2-Oxo-3-hydroxy-4-phosphobutanoate  (cytosol)

20. O-Phospho-4-hydroxy-L-threonine:2-oxoglutarate aminotransferase, EC 2.6.1.52
   L-Glutamate + 2-Oxo-3-hydroxy-4-phosphobutanoate ⇌ 2-Oxoglutarate + O-Phospho-4-hydroxy-L-threonine  (cytosol)
   Genes: WP_074883480.1

21. 4-Hydroxy-L-threonine synthase, EC 4.2.3.1
   H2O + O-Phospho-4-hydroxy-L-threonine → 4-Hydroxy-L-threonine + Phosphate  (cytosol)
   Genes: WP_074884033.1

22. 4-Hydroxy-L-threonine kinase, EC 2.7.1
   4-Hydroxy-L-threonine + ATP → ADP + H+ + O-Phospho-4-hydroxy-L-threonine  (cytosol)

23. Pyridoxine 5'-phosphate synthase
   1-deoxy-D-xylulose 5-phosphate + Nicotinamide adenine dinucleotide + O-Phospho-4-hydroxy-L-threonine → CO2 + H+ + 2 H2O + Nicotinamide adenine dinucleotide - reduced + Pyridoxine 5'-phosphate + Phosphate  (cytosol)

24. Pyridoxine 5-phosphate phosphatase, EC 3.1.3.74
   H2O + Pyridoxine 5'-phosphate → Phosphate + Pyridoxine  (cytosol)
   Genes: WP_074885975.1 or WP_074887502.1

25. GDP diphosphokinase, EC 2.7.6.5
   ATP + GDP → AMP + H+ + Guanosine 3',5'-bis(diphosphate)  (cytosol)
   Genes: WP_074883497.1

26. Guanosine-3',5'-bis(diphosphate) 3'-diphosphatase, EC 3.1.7.2
   H2O + Guanosine 3',5'-bis(diphosphate) → GDP + Diphosphate  (cytosol)

27. Glutathione oxidoreductase, EC 1.8.1.7
   Oxidized glutathione + H+ + Nicotinamide adenine dinucleotide phosphate - reduced ⇌ 2 Reduced glutathione + Nicotinamide adenine dinucleotide phosphate  (cytosol)

28. GTP cyclohydrolase I, EC 3.5.4.16
   GTP + H2O → 2-Amino-4-hydroxy-6-(erythro-1,2,3-trihydroxypropyl)dihydropteridine triphosphate + Formate + H+  (cytosol)

29. Dihydroneopterin triphosphate pyrophosphatase, EC 3.6.1.67
   2-Amino-4-hydroxy-6-(erythro-1,2,3-trihydroxypropyl)dihydropteridine triphosphate + H2O → Dihydroneopterin monophosphate + H+ + Diphosphate  (cytosol)
   Genes: WP_074891874.1

30. Dihydroneopterin monophosphate dephosphorylase, EC 3.6.1.-
   Dihydroneopterin monophosphate + H2O → Dihydroneopterin + Phosphate  (cytosol)
   Genes: WP_074885026.1 or WP_074889859.1

31. GTP diphosphokinase, EC 2.7.6.5
   ATP + GTP → AMP + Guanosine 3'-diphosphate 5'-triphosphate + H+  (cytosol)
   Genes: WP_074883497.1 or WP_083413489.1

32. Guanosine 3'-diphosphate 5'-triphosphate 3'-diphosphatase, EC 3.1.7.2
   Guanosine 3'-diphosphate 5'-triphosphate + H2O → GTP + Diphosphate  (cytosol)

33. Hydroxymethylpyrimidine kinase (ATP), EC 2.7.1.49
   4-Amino-5-hydroxymethyl-2-methylpyrimidine + ATP → 4-Amino-2-methyl-5-phosphomethylpyrimidine + ADP + H+  (cytosol)
   Genes: WP_074884767.1 or WP_074891300.1

34. 3-methyl-2-oxobutanoate hydroxymethyltransferase, EC 2.1.2.11
   3-Methyl-2-oxobutanoate + H2O + 5,10-Methylenetetrahydrofolate → 2-Dehydropantoate + 5,6,7,8-Tetrahydrofolate  (cytosol)

35. 2-dehydropantoate 2-reductase, EC 1.1.1.169
   2-Dehydropantoate + H+ + Nicotinamide adenine dinucleotide phosphate - reduced → Nicotinamide adenine dinucleotide phosphate + (R)-Pantoate  (cytosol)
   Genes: WP_074884321.1 or WP_074887668.1

36. NAD diphosphatase, EC 3.6.1.9
   H2O + Nicotinamide adenine dinucleotide → AMP + 2 H+ + NMN  (cytosol)
   Genes: WP_074883676.1 or WP_074883988.1

37. Nicotinamide-nucleotide adenylyltransferase, EC 2.7.7.18
   ATP + H+ + NMN → Nicotinamide adenine dinucleotide + Diphosphate  (cytosol)
   Genes: WP_074883774.1 or WP_074891037.1

38. NAD kinase, EC 2.7.1.23
   ATP + Nicotinamide adenine dinucleotide → ADP + H+ + Nicotinamide adenine dinucleotide phosphate  (cytosol)
   Genes: WP_074886715.1

39. NAD synthase (nh3), EC 6.3.1.5
   ATP + Deamino-NAD+ + Ammonium → AMP + H+ + Nicotinamide adenine dinucleotide + Diphosphate  (cytosol)
   Genes: WP_074891042.1

40. Nicotinamidase, EC 3.5.1.19
   H2O + Nicotinamide → Nicotinate + Ammonium  (cytosol)

41. Nicotinic acid mononucleotide pyrophosphorylase, EC 6.3.4.21
   ATP + H2O + Nicotinate + 5-Phospho-alpha-D-ribose 1-diphosphate → ADP + Nicotinate D-ribonucleotide + Phosphate + Diphosphate  (cytosol)
   Genes: WP_074891040.1

42. Naphthoate synthase, EC 4.1.3.36
   O-Succinylbenzoyl-CoA → Coenzyme A + 1,4-Dihydroxy-2-naphthoate  (cytosol)

43. 1,4-dihydroxy-2-naphthoate octaprenyltransferase
   1,4-Dihydroxy-2-naphthoate + All-trans-Octaprenyl diphosphate → 2-Demethylmenaquinone 8 + CO2 + H+ + Diphosphate  (cytosol)

44. Octanoate non-lipoylated apo domain ligase
   ATP + H+ + Octanoate (n-C8:0) → AMP + Octanoate (protein bound) + Diphosphate  (cytosol)

45. Lipoate synthase
   [4Fe-4S] iron-sulfur cluster + 2 S-Adenosyl-L-methionine + H+ + Nicotinamide adenine dinucleotide + Octanoate (protein bound) → [2Fe-2S] iron-sulfur cluster + 2 5'-Deoxyadenosine + 2 Fe2+ + Lipoate (protein bound) + 2 L-Methionine + Nicotinamide adenine dinucleotide - reduced  (cytosol)

46. Biotin synthase
   [2Fe-2S] iron-sulfur cluster + S-Adenosyl-L-methionine + Dethiobiotin → [2Fe-1S] desulfurated iron-sulfur cluster + Biotin + 5'-Deoxyadenosine + H+ + L-Methionine  (cytosol)

47. ISC [2Fe-2S] regeneration
   [2Fe-1S] desulfurated iron-sulfur cluster + IscS with bound sulfur + IscU scaffold protein → 4 H+ + IscS sulfur acceptor protein + IscU with bound [2Fe-2S] cluster  (cytosol)

48. ISC Cysteine desulfuration
   L-Cysteine + IscS sulfur acceptor protein → L-Alanine + IscS with bound sulfur  (cytosol)
   Genes: WP_074888366.1

49. Alanine transaminase
   L-Alanine + Pyridoxal 5'-phosphate → Pyridoxamine 5'-phosphate + Pyruvate  (cytosol)
   Genes: WP_074884106.1

50. Hypothetical enyme, EC 3.1.3.74
   H2O + Pyridoxamine 5'-phosphate → Phosphate + Pyridoxamine  (cytosol)
   Genes: WP_074887502.1

51. Pyridoxamine 5'-phosphate oxidase, EC 1.4.3.5
   H2O + O2 + Pyridoxamine 5'-phosphate → Hydrogen peroxide + Ammonium + Pyridoxal 5'-phosphate  (cytosol)

52. D-alanine transaminase
   D-Alanine + Pyridoxal 5'-phosphate → Pyridoxamine 5'-phosphate + Pyruvate  (cytosol)
   Genes: WP_074884106.1

53. 1-deoxy-D-xylulose 5-phosphate synthase, EC 2.2.1.7
   Glyceraldehyde 3-phosphate + H+ + Pyruvate → CO2 + 1-deoxy-D-xylulose 5-phosphate  (cytosol)
   Genes: WP_074886712.1

54. 1-deoxy-D-xylulose reductoisomerase, EC 1.1.1.267
   1-deoxy-D-xylulose 5-phosphate + H+ + Nicotinamide adenine dinucleotide phosphate - reduced → 2-C-methyl-D-erythritol 4-phosphate + Nicotinamide adenine dinucleotide phosphate  (cytosol)
   Genes: WP_074886585.1

55. 2-C-methyl-D-erythritol 4-phosphate cytidylyltransferase, EC 2.7.7.60
   2-C-methyl-D-erythritol 4-phosphate + CTP + H+ → 4-(cytidine 5'-diphospho)-2-C-methyl-D-erythritol + Diphosphate  (cytosol)
   Genes: WP_074886384.1 or WP_074889158.1 or WP_074889365.1

56. 4-(cytidine 5'-diphospho)-2-C-methyl-D-erythritol kinase, EC 2.7.1.148
   4-(cytidine 5'-diphospho)-2-C-methyl-D-erythritol + ATP → 2-phospho-4-(cytidine 5'-diphospho)-2-C-methyl-D-erythritol + ADP + H+  (cytosol)
   Genes: WP_074887799.1

57. 2-C-methyl-D-erythritol 2,4-cyclodiphosphate synthase, EC 4.6.1.12
   2-phospho-4-(cytidine 5'-diphospho)-2-C-methyl-D-erythritol → 2-C-methyl-D-erythritol 2,4-cyclodiphosphate + CMP  (cytosol)
   Genes: WP_074884192.1

58. 2C-methyl-D-erythritol 2,4 cyclodiphosphate dehydratase
   2-C-methyl-D-erythritol 2,4-cyclodiphosphate + Nicotinamide adenine dinucleotide - reduced → 1-hydroxy-2-methyl-2-(E)-butenyl 4-diphosphate + H2O + Nicotinamide adenine dinucleotide  (cytosol)
   Genes: WP_074886588.1

59. 1-hydroxy-2-methyl-2-(E)-butenyl 4-diphosphate reductase (dmpp), EC 1.17.1.2
   H+ + 1-hydroxy-2-methyl-2-(E)-butenyl 4-diphosphate + Nicotinamide adenine dinucleotide - reduced → Dimethylallyl diphosphate + H2O + Nicotinamide adenine dinucleotide  (cytosol)
   Genes: WP_074884648.1 or WP_074884651.1

60. Dimethylallyltranstransferase, EC 2.5.1.1
   Dimethylallyl diphosphate + Isopentenyl diphosphate → Geranyl diphosphate + Diphosphate  (cytosol)
   Genes: WP_083413448.1

61. Geranyltranstransferase, EC 2.5.1.10
   Geranyl diphosphate + Isopentenyl diphosphate → Farnesyl diphosphate + Diphosphate  (cytosol)
   Genes: WP_083413448.1

62. Octaprenyl pyrophosphate synthase, EC 2.5.1.90
   Farnesyl diphosphate + 5 Isopentenyl diphosphate → All-trans-Octaprenyl diphosphate + 5 Diphosphate  (cytosol)

63. Undecaprenyl diphosphate synthase, EC 2.5.1, 2.5.1.31, 2.5.1.
   Farnesyl diphosphate + 8 Isopentenyl diphosphate → 8 Diphosphate + Undecaprenyl diphosphate  (cytosol)
   Genes: WP_074886579.1

64. Isopentenyl-diphosphate D-isomerase, EC 5.3.3.2
   Isopentenyl diphosphate ⇌ Dimethylallyl diphosphate  (cytosol)
   Genes: WP_074884584.1

65. 1-hydroxy-2-methyl-2-(E)-butenyl 4-diphosphate reductase (ipdp), EC 1.17.1.2
   H+ + 1-hydroxy-2-methyl-2-(E)-butenyl 4-diphosphate + Nicotinamide adenine dinucleotide - reduced → H2O + Isopentenyl diphosphate + Nicotinamide adenine dinucleotide  (cytosol)
   Genes: WP_074884648.1 or WP_074884651.1

66. Thiazole phosphate synthesis
   ATP + L-Cysteine + 1-deoxy-D-xylulose 5-phosphate + L-Tyrosine → 4-Methyl-5-(2-phosphoethyl)-thiazole + L-Alanine + AMP + CO2 + H+ + H2O + Diphosphate + 4-Hydroxy-benzyl alcohol  (cytosol)
   Genes: WP_074888364.1 and WP_074890911.1

67. Pyridoxal 5-phosphate phosphatase, EC 3.1.3.74
   H2O + Pyridoxal 5'-phosphate → Phosphate + Pyridoxal  (cytosol)
   Genes: WP_074883354.1 or WP_074885975.1 or WP_074887502.1

68. Pyridoxal kinase, EC 2.7.1.35
   ATP + Pyridoxal → ADP + H+ + Pyridoxal 5'-phosphate  (cytosol)

69. ISC [2Fe-2S] Synthesis II
   Flavin adenine dinucleotide reduced + 2 Fe2+ + 2 IscS with bound sulfur + IscU with bound [2Fe-2S] cluster → Flavin adenine dinucleotide oxidized + 6 H+ + 2 IscS sulfur acceptor protein + IscU with two bound [2Fe-2S] clusters  (cytosol)

70. ISC [4Fe-4S] Reduction
   Flavin adenine dinucleotide reduced + 2 H+ + IscU with two bound [2Fe-2S] clusters → Flavin adenine dinucleotide oxidized + IscU with bound [4Fe-4S] cluster  (cytosol)

71. ISC [4Fe-4S] Transfer
   4 H+ + IscU with bound [4Fe-4S] cluster → [4Fe-4S] iron-sulfur cluster + IscU scaffold protein  (cytosol)

72. 5'-deoxyadenosine nuclosidase
   5'-Deoxyadenosine + H2O → 5'-deoxyribose + Adenine  (cytosol)

73. Phosphopantothenoylcysteine decarboxylase, EC 4.1.1.36
   N-((R)-4-Phosphopantothenoyl)-L-cysteine + H+ → CO2 + Pantetheine 4'-phosphate  (cytosol)

74. Pantetheine-phosphate adenylyltransferase, EC 2.7.7.3
   ATP + H+ + Pantetheine 4'-phosphate → Dephospho-CoA + Diphosphate  (cytosol)
   Genes: WP_074883720.1

75. Dephospho-CoA kinase, EC 2.7.1.24
   ATP + Dephospho-CoA → ADP + Coenzyme A + H+  (cytosol)
   Genes: WP_083413469.1

76. Riboflavin kinase, EC 2.7.1.26
   ATP + Riboflavin → ADP + FMN + H+  (cytosol)
   Genes: WP_074886634.1

77. FMN adenylyltransferase, EC 2.7.7.2
   ATP + FMN + H+ → Flavin adenine dinucleotide oxidized + Diphosphate  (cytosol)
   Genes: WP_074886634.1

78. FMN reductase, EC 1.5.1.42
   FMN + H+ + Nicotinamide adenine dinucleotide - reduced → Reduced FMN + Nicotinamide adenine dinucleotide  (cytosol)
   Genes: WP_074891899.1

79. Ribosylnicotinamide kinase, EC 2.7.1.22
   ATP + N Ribosylnicotinamide C11H15N2O5 → ADP + H+ + NMN  (cytosol)
   Genes: WP_074891037.1